Cardiolipin Biosynthesis CL(14:0/18:4(6Z,9Z,12Z,15Z)/20:4(5Z,8Z,11Z,14Z)/20:2(11Z,14Z)) (SMP0201416, PW203109)

Organism: Homo sapiens
Category: Metabolic

Summary
Cardiolipin (CL) is an important component of the inner mitochondrial membrane where it constitutes about 20% of the total lipid composition. It is essential for the optimal function of numerous enzymes that are involved in mitochondrial energy metabolism (Wikipedia). Cardiolipin biosynthesis occurs mainly in the mitochondria, but there also exists an alternative synthesis route for CDP-diacylglycerol that takes place in the endoplasmic reticulum. This second route may supplement this pathway. All membrane-localized enzymes are coloured dark green in the image. First, dihydroxyacetone phosphate (or glycerone phosphate) from glycolysis is used by the cytosolic enzyme glycerol-3-phosphate dehydrogenase [NAD(+)] to synthesize sn-glycerol 3-phosphate. Second, the mitochondrial outer membrane enzyme glycerol-3-phosphate acyltransferase esterifies an acyl-group to the sn-1 position of sn-glycerol 3-phosphate to form 1-acyl-sn-glycerol 3-phosphate (lysophosphatidic acid or LPA). Third, the enzyme 1-acyl-sn-glycerol-3-phosphate acyltransferase converts LPA into phosphatidic acid (PA or 1,2-diacyl-sn-glycerol 3-phosphate) by esterifying an acyl-group to the sn-2 position of the glycerol backbone. PA is then transferred to the inner mitochondrial membrane to continue cardiolipin synthesis. Fourth, magnesium-dependent phosphatidate cytidylyltransferase catalyzes the conversion of PA into CDP-diacylglycerol. Fifth, CDP-diacylglycerol--glycerol-3-phosphate 3-phosphatidyltransferase synthesizes phosphatidylglycerophosphate (PGP). Sixth, phosphatidylglycerophosphatase and protein-tyrosine phosphatase dephosphorylates PGP to form phosphatidylglycerol (PG). Last, cardiolipin synthase catalyzes the synthesis of cardiolipin by transferring a phosphatidyl group from a second CDP-diacylglycerol to PG. It requires a divalent metal cation cofactor.

Reactions among these elements
1. Dihydroxyacetone phosphate + NADH => Glycerol 3-phosphate + NAD; catalyst: Glycerol-3-phosphate dehydrogenase [NAD(+)], cytoplasmic (GPD1)
2. Tetradecanoyl-CoA  + Glycerol 3-phosphate => Coenzyme A + LysoPA(14:0/0:0); catalyst: Glycerol-3-phosphate acyltransferase (GPAM), glycerol-3-phosphate acyltransferase
3. LysoPA(14:0/0:0) + Stearidonoyl-CoA => Coenzyme A + PA(14:0/18:4(6Z,9Z,12Z,15Z)); catalyst: 1-Acyl-sn-glycerol-3-phosphate acyltransferase epsilon

Proteins
Glycerol-3-phosphate dehydrogenase [NAD(+)], cytoplasmic (GPD1, P21695); 1-Acyl-sn-glycerol-3-phosphate acyltransferase epsilon (AGPAT5, Q9NUQ2); Phosphatidate cytidylyltransferase 2 (CDS2, O95674); CDP-diacylglycerol--glycerol-3-phosphate 3-phosphatidyltransferase, mitochondrial (PGS1, Q32NB8); Phosphatidylglycerophosphatase and protein-tyrosine phosphatase 1 (PTPMT1, Q8WUK0); Cardiolipin synthase (CRLS1, Q9UJA2); Glycerol-3-phosphate acyltransferase

Genes in the diagram
GPAM

Metabolites
CDP-DG(20:4(5Z,8Z,11Z,14Z)/20:2(11Z,14Z)); Coenzyme A; Cytidine monophosphate; Cytidine triphosphate; Dihydroxyacetone phosphate; Glycerol 3-phosphate; Hydrogen Ion; LysoPA(14:0/0:0); NAD; NADH; PA(14:0/18:4(6Z,9Z,12Z,15Z)); PG(16:0/16:0); Phosphate; Pyrophosphate; Stearidonoyl-CoA; Tetradecanoyl-CoA ; Water

References
PMID 16678169, PMID 21173190, PMID 22409430, PMID 18238778, PMID 24549054, PMID 7772607, PMID 14702039, PMID 17974005